B2M06 (sirno/niche_expansion_data): Oxidative Phosphorylation
Organism: an organism or community that the file does not name
23 reactions and 29 genes.
The model file names no subsystems; reactions are grouped by the subsystem or pathway that their identifiers have in BiGG, VMH, KEGG or MetaCyc, so a group may be only a fragment of its pathway.

reaction | equation | compartment | EC | gene rule | PMID
ATPS4rpp: ATP synthase (four protons for one ATP) (periplasm) | ADP [cytosol] + Phosphate [cytosol] + 4 H+ [periplasm] → ATP [cytosol] + 3 H+ [cytosol] + H2O [cytosol] | several | 3.6.3.14 | SEED_fig_6666666_289159_peg_2476 or SEED_fig_6666666_289159_peg_2764 or (SEED_fig_6666666_289159_peg_2476 and SEED_fig_6666666_289159_peg_2764) | -
CYO1bpp_syn: Cytochrome c oxidase, synechocystis (2 protons) | 4 H+ [cytosol] + 0.5 O2 [periplasm] + 2 Ferrocytochrome c6 [periplasm] → 2 H+ [periplasm] + H2O [periplasm] + 2 Ferricytochrome c6 [periplasm] | several | - | SEED_fig_6666666_289159_peg_1441 and SEED_fig_6666666_289159_peg_1778 | -
CYTBO3_4pp: Cytochrome oxidase bo3 (ubiquinol-8: 4 protons) (periplasm) | 4 H+ [cytosol] + 0.5 O2 [cytosol] + Ubiquinol-8 [cytosol] → H2O [cytosol] + Ubiquinone-8 [cytosol] + 4 H+ [periplasm] | several | - | SEED_fig_6666666_289159_peg_1779 | -
L_LACD2: L-Lactate dehydrogenase (ubiquinone) | L-Lactate + Ubiquinone-8 → Pyruvate + Ubiquinol-8 | cytosol | 1.1.2.3 | SEED_fig_6666666_289159_peg_433 | -
POX: Pyruvate oxidase | H2O + Pyruvate + Ubiquinone-8 → Acetate + CO2 + Ubiquinol-8 | cytosol | - | SEED_fig_6666666_289159_peg_3252 | -
NADH5: NADH dehydrogenase (ubiquinone-8 ) | H+ + Nicotinamide adenine dinucleotide - reduced + Ubiquinone-8 → Nicotinamide adenine dinucleotide + Ubiquinol-8 | cytosol | - | SEED_fig_6666666_289159_peg_1827 or SEED_fig_6666666_289159_peg_3448 | -
NADH8: NADH dehydrogenase (demethylmenaquinone-8 & 2.8 protons) | 2-Demethylmenaquinone 8 [cytosol] + 3.8 H+ [cytosol] + Nicotinamide adenine dinucleotide - reduced [cytosol] → 2-Demethylmenaquinol 8 [cytosol] + Nicotinamide adenine dinucleotide [cytosol] + 2.8 H+ [extracellular space] | several | 1.6.5.3 | SEED_fig_6666666_289159_peg_1827 | -
NADH9: NADH dehydrogenase (demethylmenaquinone-8 & 0 protons) | 2-Demethylmenaquinone 8 + H+ + Nicotinamide adenine dinucleotide - reduced → 2-Demethylmenaquinol 8 + Nicotinamide adenine dinucleotide | cytosol | - | SEED_fig_6666666_289159_peg_1827 or SEED_fig_6666666_289159_peg_3448 | -
NADPHQR2: NADPH Quinone Reductase (Ubiquinone-8) | H+ + Nicotinamide adenine dinucleotide phosphate - reduced + Ubiquinone-8 → Nicotinamide adenine dinucleotide phosphate + Ubiquinol-8 | cytosol | - | SEED_fig_6666666_289159_peg_208 | -
NADPHQR4: NADPH Quinone Reductase (2-Demethylmenaquinone-8) | 2-Demethylmenaquinone 8 + H+ + Nicotinamide adenine dinucleotide phosphate - reduced → 2-Demethylmenaquinol 8 + Nicotinamide adenine dinucleotide phosphate | cytosol | - | SEED_fig_6666666_289159_peg_208 | -
NADTRHD: NAD transhydrogenase | Nicotinamide adenine dinucleotide + Nicotinamide adenine dinucleotide phosphate - reduced → Nicotinamide adenine dinucleotide - reduced + Nicotinamide adenine dinucleotide phosphate | cytosol | 1.6.1.3 | (SEED_fig_6666666_289159_peg_851 and SEED_fig_6666666_289159_peg_853) or (SEED_fig_6666666_289159_peg_851 and SEED_fig_6666666_289159_peg_852 and SEED_fig_6666666_289159_peg_853) | -
NTRIR2x: Nitrite Reductase (NADH) | 5 H+ + 3 Nicotinamide adenine dinucleotide - reduced + Nitrite → 2 H2O + 3 Nicotinamide adenine dinucleotide + Ammonium | cytosol | 1.7.1.4 | SEED_fig_6666666_289159_peg_2303 or SEED_fig_6666666_289159_peg_2663 or SEED_fig_6666666_289159_peg_2664 or (SEED_fig_6666666_289159_peg_2663 and SEED_fig_6666666_289159_peg_2664) | -
QRr | H+ + Nicotinamide adenine dinucleotide phosphate - reduced + Ubiquinone → Nicotinamide adenine dinucleotide phosphate + Ubiquinol | cytosol | - | SEED_fig_6666666_289159_peg_3268 | -
THD2: NAD(P) transhydrogenase | Nicotinamide adenine dinucleotide - reduced [cytosol] + Nicotinamide adenine dinucleotide phosphate [cytosol] + 2 H+ [extracellular space] → 2 H+ [cytosol] + Nicotinamide adenine dinucleotide [cytosol] + Nicotinamide adenine dinucleotide phosphate - reduced [cytosol] | several | 1.6.1.1 | SEED_fig_6666666_289159_peg_851 and SEED_fig_6666666_289159_peg_853 | -
THD2pp: NAD(P) transhydrogenase (periplasm) | Nicotinamide adenine dinucleotide - reduced [cytosol] + Nicotinamide adenine dinucleotide phosphate [cytosol] + 2 H+ [periplasm] → 2 H+ [cytosol] + Nicotinamide adenine dinucleotide [cytosol] + Nicotinamide adenine dinucleotide phosphate - reduced [cytosol] | several | 1.6.1.1 | SEED_fig_6666666_289159_peg_851 and SEED_fig_6666666_289159_peg_853 | -
TRDR: Thioredoxin reductase (NADPH) | H+ + Nicotinamide adenine dinucleotide phosphate - reduced + Oxidized thioredoxin → Nicotinamide adenine dinucleotide phosphate + Reduced thioredoxin | cytosol | 1.8.1.9 | SEED_fig_6666666_289159_peg_1048 or SEED_fig_6666666_289159_peg_1695 or SEED_fig_6666666_289159_peg_2165 or SEED_fig_6666666_289159_peg_3313 or SEED_fig_6666666_289159_peg_787 or (SEED_fig_6666666_289159_peg_1454 and SEED_fig_6666666_289159_peg_787) or (SEED_fig_6666666_289159_peg_1854 and SEED_fig_6666666_289159_peg_787) or (SEED_fig_6666666_289159_peg_2165 and SEED_fig_6666666_289159_peg_787) | -
CYO1a | 2 H+ [cytosol] + 2 Ferricytochrome c [cytosol] + Ubiquinol [cytosol] → 2 H+ [extracellular space] + 2 Ferrocytochrome c C42H53FeN8O6S2 [cytosol] + Ubiquinone [cytosol] | several | - | - | -
CYO1b | 0.5 O2 + 2 Ferrocytochrome c C42H53FeN8O6S2 → H2O + 2 Ferricytochrome c | cytosol | - | SEED_fig_6666666_289159_peg_1441 or (SEED_fig_6666666_289159_peg_1832 and SEED_fig_6666666_289159_peg_1834) or (SEED_fig_6666666_289159_peg_1441 and SEED_fig_6666666_289159_peg_1442 and SEED_fig_6666666_289159_peg_1778) | -
CYTBD2pp: Cytochrome oxidase bd (menaquinol-8: 2 protons) (periplasm) | 2 H+ [cytosol] + Menaquinol 8 [cytosol] + 0.5 O2 [cytosol] → H2O [cytosol] + Menaquinone 8 [cytosol] + 2 H+ [periplasm] | several | - | SEED_fig_6666666_289159_peg_54 and SEED_fig_6666666_289159_peg_55 | -
L_LACD3: L-Lactate dehydrogenase (menaquinone) | L-Lactate + Menaquinone 8 → Menaquinol 8 + Pyruvate | cytosol | 1.1.2.3 | SEED_fig_6666666_289159_peg_433 | -
NADH10: NADH dehydrogenase (menaquinone-8 & 0 protons) | H+ + Menaquinone 8 + Nicotinamide adenine dinucleotide - reduced → Menaquinol 8 + Nicotinamide adenine dinucleotide | cytosol | - | SEED_fig_6666666_289159_peg_1827 or SEED_fig_6666666_289159_peg_3448 | -
NADH7: NADH dehydrogenase (menaquinone-8 & 2 protons) | 3 H+ [cytosol] + Menaquinone 8 [cytosol] + Nicotinamide adenine dinucleotide - reduced [cytosol] → Menaquinol 8 [cytosol] + Nicotinamide adenine dinucleotide [cytosol] + 2 H+ [extracellular space] | several | 1.6.5.3 | SEED_fig_6666666_289159_peg_1827 | -
NADPHQR3: NADPH Quinone Reductase (Menaquinone-8) | H+ + Menaquinone 8 + Nicotinamide adenine dinucleotide phosphate - reduced → Menaquinol 8 + Nicotinamide adenine dinucleotide phosphate | cytosol | - | SEED_fig_6666666_289159_peg_208 | -